Xylene degradation - Mycobacterium tuberculosis KZN 4207
KEGG pathway mtk00622
Organism: Mycobacterium tuberculosis KZN 4207 (Prokaryotes > Bacteria > Actinomycetota > Mycobacterium)
Genes are placed on KEGG's reference pathway by orthology. The organism may not use every step.
Class: Metabolism > Xenobiotics biodegradation and metabolism

Reactions:
  2-Hydroxy-2,4-pentadienoate => 4-Hydroxy-2-oxopentanoate. 2-Hydroxy-2,4-pentadienoate + H2O <=> 4-Hydroxy-2-oxopentanoate (R02601, EC 4.2.1.80). Catalysed by 2-keto-4-pentenoate hydratase: TBSG_03602.
  4-Hydroxy-2-oxopentanoate => Pyruvate + Acetaldehyde. Acetaldehyde + Pyruvate <=> 4-Hydroxy-2-oxopentanoate (R00750, EC 4.1.3.39). Catalysed by 4-hydroxy 2-oxovalerate aldolase: TBSG_03539, TBSG_03600.
  Acetaldehyde <=> Acetyl-CoA. Acetaldehyde + CoA + NAD+ <=> Acetyl-CoA + NADH + H+ (R00228, EC 1.2.1.10). Catalysed by acetaldehyde dehydrogenase: TBSG_03601.
